pfal_T (Chenmengpin/computational-biology): Mitochondrial electron flow
Organism: Plasmodium falciparum 3D7
7 reactions and 5 genes.

- (S)-Dihydroorotate + Menaquinone4 → Menaquinol4 + Orotate in the mitochondria. dihydoorotic acid dehydrogenase (menaquinone4), encoded by DHODH.
- L-Malate + Menaquinone4 ⇌ Menaquinol4 + Oxaloacetate in the mitochondria. Malate dehydrogenase (menaquinone 4 as acceptor), encoded by MQO.
- L-Malate + Ubiquinone-8 ⇌ Oxaloacetate + Ubiquinol-8 in the mitochondria. Malate dehydrogenase (ubiquinone 8 as acceptor), encoded by MQO.
- (S)-Dihydroorotate + Ubiquinone-8 → Orotate + Ubiquinol-8 in the mitochondria. dihydoorotic acid dehydrogenase (quinone8), encoded by DHODH.
- Dihydroxyacetonephosphate + H+ + Nicotinamideadeninedinucleotide-reduced ⇌ Glycerol3-phosphate + Nicotinamideadeninedinucleotide in the apicoplast. glycerol-3-phosphate dehydrogenase (NAD), apicoplast, encoded by G3PDH.
- L-Glutamate + H2O + Nicotinamideadeninedinucleotidephosphate ⇌ 2-Oxoglutarate + H+ + Nicotinamideadeninedinucleotidephosphate-reduced + Ammonium in the cytosol. glutamate dehydrogenase (NADP) (EC 1.4.1.13, 1.4.1.3, 1.4.1.4), encoded by GDH1 or GDH2.
- L-Glutamate + H2O + Nicotinamideadeninedinucleotidephosphate ⇌ 2-Oxoglutarate + H+ + Nicotinamideadeninedinucleotidephosphate-reduced + Ammonium in the apicoplast. glutamate dehydrogenase (NADP), apicoplast, encoded by GDH1 or GDH2.